Cardiolipin Biosynthesis CL(i-14:0/a-13:0/i-21:0/i-17:0)[rac] (SMP0409927)

Organism: Mus musculus
Category: Metabolite Pathway / Metabolic

Description
Cardiolipin (CL) is an important component of the inner mitochondrial membrane where it constitutes about 20% of the total lipid composition. It is essential for the optimal function of numerous enzymes that are involved in mitochondrial energy metabolism (Wikipedia). Cardiolipin biosynthesis occurs mainly in the mitochondria, but there also exists an alternative synthesis route for CDP-diacylglycerol that takes place in the endoplasmic reticulum. This second route may supplement this pathway. All membrane-localized enzymes are coloured dark green in the image. First, dihydroxyacetone phosphate (or glycerone phosphate) from glycolysis is used by the cytosolic enzyme glycerol-3-phosphate dehydrogenase [NAD(+)] to synthesize sn-glycerol 3-phosphate. Second, the mitochondrial outer membrane enzyme glycerol-3-phosphate acyltransferase esterifies an acyl-group to the sn-1 position of sn-glycerol 3-phosphate to form 1-acyl-sn-glycerol 3-phosphate (lysophosphatidic acid or LPA). Third, the enzyme 1-acyl-sn-glycerol-3-phosphate acyltransferase converts LPA into phosphatidic acid (PA or 1,2-diacyl-sn-glycerol 3-phosphate) by esterifying an acyl-group to the sn-2 position of the glycerol backbone. PA is then transferred to the inner mitochondrial membrane to continue cardiolipin synthesis. Fourth, magnesium-dependent phosphatidate cytidylyltransferase catalyzes the conversion of PA into CDP-diacylglycerol. Fifth, CDP-diacylglycerol--glycerol-3-phosphate 3-phosphatidyltransferase synthesizes phosphatidylglycerophosphate (PGP). Sixth, phosphatidylglycerophosphatase and protein-tyrosine phosphatase dephosphorylates PGP to form phosphatidylglycerol (PG). Last, cardiolipin synthase catalyzes the synthesis of cardiolipin by transferring a phosphatidyl group from a second CDP-diacylglycerol to PG. It requires a divalent metal cation cofactor.

Reactions among these elements
1. Dihydroxyacetone phosphate + NADH => Glycerol 3-phosphate + NAD; enzyme: Glycerol-3-phosphate dehydrogenase [NAD(+)], cytoplasmic (Gpd1)
2. Isotetradecanoyl-CoA + Glycerol 3-phosphate => Coenzyme A + LysoPA(i-14:0/0:0); enzyme: Glycerol-3-phosphate acyltransferase
3. LysoPA(i-14:0/0:0) + Anteisotridecanoyl-CoA => PA(i-14:0/a-13:0) + Coenzyme A; enzyme: 1-Acyl-sn-glycerol-3-phosphate acyltransferase epsilon
4. Cytidine triphosphate + PA(i-14:0/a-13:0) => Pyrophosphate + CDP-DG(i-14:0/a-13:0); enzyme: Phosphatidate cytidylyltransferase 2
5. CDP-DG(i-14:0/a-13:0) + Glycerol 3-phosphate => PGP(i-14:0/a-13:0) + Cytidine monophosphate; enzyme: CDP-diacylglycerol--glycerol-3-phosphate 3-phosphatidyltransferase, mitochondrial

Proteins
Glycerol-3-phosphate dehydrogenase [NAD(+)], cytoplasmic (Gpd1, P13707); Glycerol-3-phosphate dehydrogenase [NAD(+)], cytoplasmic (Gpd1, Q5DTS5); 1-Acyl-sn-glycerol-3-phosphate acyltransferase epsilon (Agpat5, Q9D1E8); 1-acyl-sn-glycerol-3-phosphate acyltransferase epsilon (Agpat5, Q8CGN6); Phosphatidate cytidylyltransferase 2 (Cds2, Q99L43); Phosphatidate cytidylyltransferase 2 (Cds2, Q6NSU1); CDP-diacylglycerol--glycerol-3-phosphate 3-phosphatidyltransferase, mitochondrial (Pgs1, Q8BHF7); CDP-diacylglycerol--glycerol-3-phosphate 3-phosphatidyltransferase, mitochondrial (Pgs1, Q8R4R7); Phosphatidylglycerophosphatase and protein-tyrosine phosphatase 1 (Ptpmt1, Q66GT5); Phosphatidylglycerophosphatase and protein-tyrosine phosphatase 1 (Ptpmt1, Q9D622); Glycerol-3-phosphate acyltransferase; Cardiolipin synthase

Genes in the diagram
Gpam, Crls1

Metabolites
Anteisotridecanoyl-CoA; CDP-DG(i-14:0/a-13:0); CDP-DG(i-21:0/i-17:0); Coenzyme A; Cytidine monophosphate; Cytidine triphosphate; Dihydroxyacetone phosphate; Glycerol 3-phosphate; Hydrogen Ion; Isotetradecanoyl-CoA; LysoPA(i-14:0/0:0); NAD; NADH; PA(i-14:0/a-13:0); PG(16:0/16:0); PGP(i-14:0/a-13:0); Phosphate; Pyrophosphate; Water

References
PMID 3027100, PMID 3755721, PMID 3015943, PMID 1721057, PMID 16682971, PMID 16141072